D-Glutamine and D-glutamate metabolism in Bifidobacterium angulatum
Subsystem of 1683.0 (lanl/friendlyNets), a genome-scale metabolic model of Bifidobacterium angulatum. It holds 3 reactions and 3 genes.
The model file names no subsystems; reactions are grouped by the subsystem or pathway that their identifiers have in BiGG, VMH, KEGG or MetaCyc, so a group may be only a fragment of its pathway.

1. UDP-N-acetylmuramate:L-alanine ligase (ADP-forming) (rxn02286_c0), EC 6.3.2.8
   UDP-MurNAc + ATP + L-Alanine -> UDP-N-acetylmuramoyl-L-alanine + ADP + Phosphate + H+  (cytosol)
   Genes: AMK57838.1

2. UDP-N-acetylmuramoyl-L-alanine:D-glutamate ligase(ADP-forming) (rxn02008_c0), EC 6.3.2.9
   D-Glutamate + ATP + UDP-N-acetylmuramoyl-L-alanine -> ADP + Phosphate + H+ + UDP-N-acetylmuramoyl-L-alanyl-D-glutamate  (cytosol)
   Genes: AMK57836.1

3. glutamate racemase (rxn00193_c0), EC 5.1.1.3
   L-Glutamate <-> D-Glutamate  (cytosol)
   Genes: AMK57716.1

Genes: AMK57838.1, AMK57836.1, AMK57716.1